Pentose and glucuronate interconversions in Escherichia coli K-12
Subsystem of Escherichia_coli_K12_SEED_model (yw595/SEED), a genome-scale metabolic model of Escherichia coli K-12. It holds 16 reactions and 17 genes.
The model file names no subsystems; reactions are grouped by the subsystem or pathway that their identifiers have in BiGG, VMH, KEGG or MetaCyc, so a group may be only a fragment of its pathway.

- L-Arabinose <=> L-Ribulose in the cytosol. L-Arabinose ketol-isomerase (EC 5.3.1.4), encoded by peg.63.
- ATP + L-Ribulose => ADP + L-ribulose-5-phosphate in the cytosol. ATP:L-ribulose 5-phosphotransferase (EC 2.7.1.16), encoded by peg.64.
- L-ribulose-5-phosphate <=> D-Xylulose5-phosphate in the cytosol. L-ribulose-5-phosphate 4-epimerase (EC 5.1.3.4), encoded by (peg.62orpeg.3517)orpeg.4108.
- UTP + Glucose-1-phosphate <=> PPi + UDP-glucose in the cytosol. UTP:alpha-D-glucose-1-phosphate uridylyltransferase (EC 2.7.7.9), encoded by (peg.1223) or ((peg.1223orpeg.2018)).
- H2O + 2 NAD + UDP-glucose => 2 NADH + 3 H+ + UDPglucuronate in the cytosol. UDPglucose:NAD+ oxidoreductase (EC 1.1.1.22), encoded by peg.2003.
- H+ + 3-keto-L-gulonate-6-phosphate => CO2 + L-Xylulose 5-phosphate in the cytosol. 3-dehydro-L-gulonate-6-phosphate carboxy-lyase (EC 4.1.1.85), encoded by peg.4106orpeg.3515.
- L-Xylulose 5-phosphate => L-ribulose-5-phosphate in the cytosol. L-ribulose-5-phosphate 3-epimerase (EC 5.1.3.22), encoded by peg.4107.
- D-Altronate => H2O + 2-keto-3-deoxygluconate in the cytosol. D-Altronate hydro-lyase (EC 4.2.1.7), encoded by peg.3038.
- NAD + D-Altronate <=> NADH + H+ + D-Tagaturonate in the cytosol. D-Altronate:NAD+ 3-oxidoreductase (EC 1.1.1.58), encoded by peg.1508.
- D-Galacturonate <=> D-Tagaturonate in the cytosol. D-Galacturonate ketol-isomerase (EC 5.3.1.12), encoded by peg.3039.
- Glucuronate <=> D-Fructuronate in the cytosol. D-Glucuronate ketol-isomerase (EC 5.3.1.12), encoded by peg.3039.
- NAD + D-Mannonate <=> NADH + H+ + D-Fructuronate in the cytosol. D-Mannonate:NAD+ 5-oxidoreductase (EC 1.1.1.57), encoded by peg.4233.
- D-Mannonate => H2O + 2-keto-3-deoxygluconate in the cytosol. D-mannonate hydro-lyase (EC 4.2.1.8), encoded by peg.4232.
- Xylose <=> D-Lyxulose in the cytosol. D-Xylose ketol-isomerase (EC 5.3.1.5), encoded by peg.3499.
- ATP + D-Lyxulose => ADP + D-Xylulose5-phosphate in the cytosol. ATP:D-xylulose 5-phosphotransferase (EC 2.7.1.17), encoded by peg.3498.
- NADH + H+ + 2,3-Dioxo-L-gulonate => NAD + 3-Dehydro-L-gulonate in the cytosol. 3-Dehydro-L-gulonate:NAD+ 2-oxidoreductase (EC 1.1.1.130), encoded by peg.3509.

Genes: peg.63, peg.64, peg.62orpeg.3517, orpeg.4108, peg.1223, peg.1223orpeg.2018, peg.4106orpeg.3515, peg.4107, peg.3038, peg.1508, peg.3039, peg.4232, peg.4233, peg.3499, peg.3498, peg.3509, peg.2003